One subsystem of AGORA 1.03 Pseudobutyrivibrio ruminis AD2017, a genome-scale metabolic model of Pseudobutyrivibrio ruminis AD2017: 127 reactions and 75 genes.

1. 1,2 diacylglycerol transport (extracellular to cytoplasm, n-C18:0)
   1,2-Diacyl-sn-glycerol (dioctadecanoyl, n-C18:0) [extracellular space] -> 1,2-Diacyl-sn-glycerol (dioctadecanoyl, n-C18:0) [cytosol]

2. 3-Methyl-2-oxopentanoate transport via proton symport reversible
   3-methyl-2-oxopentanoate [extracellular space] + proton [extracellular space] <-> 3-methyl-2-oxopentanoate [cytosol] + proton [cytosol]

3. Acetaldehyde Reversible Transport
   acetaldehyde [extracellular space] <-> acetaldehyde [cytosol]

4. N-Acetyl-D-glucosamine transport via PEP:Pyr PTS
   N-acetyl-D-glucosamine [extracellular space] + Phosphoenolpyruvate [cytosol] -> N-acetyl-D-glucosamine 6-phosphate(2-) [cytosol] + pyruvate [cytosol]
   Genes: g.208698.CDS.1467 and g.208698.CDS.1675 and unknown genes

5. Acetate Reversible Transport via Proton Symport
   acetate [extracellular space] + proton [extracellular space] <-> acetate [cytosol] + proton [cytosol]

6. Adenosylcobalamin transport via ABC system
   Adenosylcobalamin [extracellular space] + ATP [cytosol] + Water [cytosol] -> Adenosylcobalamin [cytosol] + ADP [cytosol] + proton [cytosol] + hydrogenphosphate [cytosol]
   Genes: g.208698.CDS.278 and g.208698.CDS.652 and g.208698.CDS.534

7. L-alanyl-L-aspartate transport via ABC system
   L-alanyl-L-aspartate [extracellular space] + ATP [cytosol] + Water [cytosol] -> ADP [cytosol] + L-alanyl-L-aspartate [cytosol] + proton [cytosol] + hydrogenphosphate [cytosol]
   Genes: (g.208698.CDS.1255 or g.208698.CDS.269) or g.208698.CDS.206 or (g.208698.CDS.812 or g.208698.CDS.1101) or (g.208698.CDS.1476 or g.208698.CDS.831)

8. L-alanyl-L-glutamine transport via ABC system
   L-alanyl-L-glutamine [extracellular space] + ATP [cytosol] + Water [cytosol] -> ADP [cytosol] + L-alanyl-L-glutamine [cytosol] + proton [cytosol] + hydrogenphosphate [cytosol]
   Genes: (g.208698.CDS.1255 or g.208698.CDS.269) or g.208698.CDS.206 or (g.208698.CDS.1101 or g.208698.CDS.812) or (g.208698.CDS.831 or g.208698.CDS.1476)

9. L-alanyl-L-glutamate transport via ABC system
   L-alanyl-L-glutamate [extracellular space] + ATP [cytosol] + Water [cytosol] -> ADP [cytosol] + L-alanyl-L-glutamate [cytosol] + proton [cytosol] + hydrogenphosphate [cytosol]
   Genes: (g.208698.CDS.1255 or g.208698.CDS.269) or g.208698.CDS.206 or (g.208698.CDS.1101 or g.208698.CDS.812) or (g.208698.CDS.1476 or g.208698.CDS.831)

10. L-alanylglycine transport via ABC system
   L-alanylglycine [extracellular space] + ATP [cytosol] + Water [cytosol] -> ADP [cytosol] + L-alanylglycine [cytosol] + proton [cytosol] + hydrogenphosphate [cytosol]
   Genes: (g.208698.CDS.269 or g.208698.CDS.1255) or g.208698.CDS.206 or (g.208698.CDS.1101 or g.208698.CDS.812) or (g.208698.CDS.831 or g.208698.CDS.1476)

11. L-alanyl-L-histidine transport via ABC system
   L-alanyl-L-histidine [extracellular space] + ATP [cytosol] + Water [cytosol] -> ADP [cytosol] + L-alanyl-L-histidine [cytosol] + proton [cytosol] + hydrogenphosphate [cytosol]
   Genes: (g.208698.CDS.1255 or g.208698.CDS.269) or g.208698.CDS.206 or (g.208698.CDS.812 or g.208698.CDS.1101) or (g.208698.CDS.831 or g.208698.CDS.1476)

12. L-alanyl-L-leucine transport via ABC system
   L-alanyl-L-leucine [extracellular space] + ATP [cytosol] + Water [cytosol] -> ADP [cytosol] + L-alanyl-L-leucine [cytosol] + proton [cytosol] + hydrogenphosphate [cytosol]
   Genes: (g.208698.CDS.1255 or g.208698.CDS.269) or g.208698.CDS.206 or (g.208698.CDS.1101 or g.208698.CDS.812) or (g.208698.CDS.831 or g.208698.CDS.1476)

13. L-alanyl-L-threonine transport via ABC system
   L-alanyl-L-threonine [extracellular space] + ATP [cytosol] + Water [cytosol] -> ADP [cytosol] + L-alanyl-L-threonine [cytosol] + proton [cytosol] + hydrogenphosphate [cytosol]
   Genes: (g.208698.CDS.269 or g.208698.CDS.1255) or g.208698.CDS.206 or (g.208698.CDS.812 or g.208698.CDS.1101) or (g.208698.CDS.831 or g.208698.CDS.1476)

14. L-Alanine Reversible Transport via Proton Symport
   L-alanine [extracellular space] + proton [extracellular space] <-> L-alanine [cytosol] + proton [cytosol]

15. AMP transport in via proton symport, irreversible
   AMP [extracellular space] + proton [extracellular space] -> AMP [cytosol] + proton [cytosol]

16. arbutin transport via PEP:Pyr PTS
   Arbutin [extracellular space] + Phosphoenolpyruvate [cytosol] -> Arbutin 6-phosphate [cytosol] + pyruvate [cytosol]
   Genes: g.208698.CDS.1467 and g.208698.CDS.1675 and g.208698.CDS.2483 and g.208698.CDS.2483 and g.208698.CDS.2483

17. L-arabinose transport via ABC system, EC 3.6.3.17
   L-arabinose [extracellular space] + ATP [cytosol] + Water [cytosol] -> ADP [cytosol] + L-arabinose [cytosol] + proton [cytosol] + hydrogenphosphate [cytosol]
   Genes: (g.208698.CDS.1385 and g.208698.CDS.1610 and unknown gene) or g.208698.CDS.2107 or g.208698.CDS.958 or (g.208698.CDS.959 or g.208698.CDS.1458) or (g.208698.CDS.2235 and unknown genes or (g.208698.CDS.1301 or g.208698.CDS.1370 or g.208698.CDS.1336)

18. L-arganine reversible transport via proton symport
   L-argininium(1+) [extracellular space] + proton [extracellular space] <-> L-argininium(1+) [cytosol] + proton [cytosol]

19. L-asparagine reversible transport via proton symport
   L-asparagine [extracellular space] + proton [extracellular space] <-> L-asparagine [cytosol] + proton [cytosol]

20. L-aspartate reversible transport via proton symport
   L-aspartate(1-) [extracellular space] + proton [extracellular space] <-> L-aspartate(1-) [cytosol] + proton [cytosol]

21. Biotin transport via ABC system
   ATP [cytosol] + Biotin [extracellular space] + Water [cytosol] -> ADP [cytosol] + Biotin [cytosol] + proton [cytosol] + hydrogenphosphate [cytosol]
   Genes: g.208698.CDS.2200 or g.208698.CDS.1378

22. Butyrate Transport via Proton Symport, Reversible
   butyrate [extracellular space] + proton [extracellular space] <-> butyrate [cytosol] + proton [cytosol]

23. Calcium transport via proton antiport, irreversible
   calcium(2+) [extracellular space] + proton [cytosol] -> calcium(2+) [cytosol] + proton [extracellular space]
   Genes: unknown gene

24. Cob(1)alamin transport via ABC system, EC 3.6.3.33
   ATP [cytosol] + Cob(I)alamin [extracellular space] + Water [cytosol] -> ADP [cytosol] + Cob(I)alamin [cytosol] + proton [cytosol] + hydrogenphosphate [cytosol]
   Genes: g.208698.CDS.652 and g.208698.CDS.278 and unknown gene and g.208698.CDS.534

25. Cob(II)alamin transport via ABC system
   ATP [cytosol] + Cob(II)alamin [extracellular space] + Water [cytosol] -> ADP [cytosol] + Cob(II)alamin [cytosol] + proton [cytosol] + hydrogenphosphate [cytosol]
   Genes: g.208698.CDS.534 and g.208698.CDS.278 and g.208698.CDS.652

26. cadmium transport out via ABC system, EC 3.6.3.3, 3.6.3.46
   ATP [cytosol] + Cadmium [cytosol] + Water [cytosol] -> ADP [cytosol] + Cadmium [extracellular space] + proton [cytosol] + hydrogenphosphate [cytosol]
   Genes: g.208698.CDS.841 or g.208698.CDS.1773

27. Cellobiose transport via ATP transporter
   ATP [cytosol] + cellobiose [extracellular space] + Water [cytosol] -> ADP [cytosol] + cellobiose [cytosol] + proton [cytosol] + hydrogenphosphate [cytosol]

28. L-cysteinylglycine transport via ABC system
   ATP [cytosol] + L-cysteinylglycine [extracellular space] + Water [cytosol] -> ADP [cytosol] + L-cysteinylglycine [cytosol] + proton [cytosol] + hydrogenphosphate [cytosol]
   Genes: (g.208698.CDS.269 or g.208698.CDS.1255) or g.208698.CDS.206 or (g.208698.CDS.1101 or g.208698.CDS.812) or (g.208698.CDS.831 or g.208698.CDS.1476)

29. CO2 Transporter via Diffusion
   carbon dioxide [extracellular space] <-> carbon dioxide [cytosol]
   Genes: unknown gene

30. chromate transport out via proton antiport
   chromate [cytosol] + proton [extracellular space] <-> chromate [extracellular space] + proton [cytosol]
   Genes: g.208698.CDS.1729

31. L-cysteine reversible transport via proton symport
   L-cysteine [extracellular space] + proton [extracellular space] <-> L-cysteine [cytosol] + proton [cytosol]

32. Cobalt transport via ABC system
   ATP [cytosol] + Co2+ [extracellular space] + Water [cytosol] -> ADP [cytosol] + Co2+ [cytosol] + proton [cytosol] + hydrogenphosphate [cytosol]

33. deoxycytidine transport in via proton symport reversible
   Deoxycytidine [extracellular space] + proton [extracellular space] <-> Deoxycytidine [cytosol] + proton [cytosol]

34. Ethanol Reversible Transport
   ethanol [extracellular space] <-> ethanol [cytosol]

35. iron (II) transport via ABC system
   ATP [cytosol] + Fe2+ [extracellular space] + Water [cytosol] -> ADP [cytosol] + Fe2+ [cytosol] + proton [cytosol] + hydrogenphosphate [cytosol]
   Genes: g.208698.CDS.920 or g.208698.CDS.392

36. iron (III) transport via ABC system, EC 3.6.3.30
   ATP [cytosol] + Fe3+ [extracellular space] + Water [cytosol] -> ADP [cytosol] + Fe3+ [cytosol] + proton [cytosol] + hydrogenphosphate [cytosol]
   Genes: unknown gene

37. Folate transport via proton simport
   Folate [extracellular space] + proton [extracellular space] <-> Folate [cytosol] + proton [cytosol]
   Genes: unknown gene

38. formate transport in via proton symport
   Formate [extracellular space] + proton [extracellular space] <-> Formate [cytosol] + proton [cytosol]

39. D-fructose transport via PEP:Pyr PTS
   D-Fructose [extracellular space] + Phosphoenolpyruvate [cytosol] -> D-Fructose 1-phosphate [cytosol] + pyruvate [cytosol]
   Genes: g.208698.CDS.1675 and g.208698.CDS.1767 and g.208698.CDS.1767 and g.208698.CDS.1467 and g.208698.CDS.1767

40. Galactitol transport via PEP:Pyr PTS
   galactitol [extracellular space] + Phosphoenolpyruvate [cytosol] -> Galactitol 1-phosphate [cytosol] + pyruvate [cytosol]
   Genes: unknown genes and g.208698.CDS.1675 and g.208698.CDS.1467

41. D-galactose transport via ABC system, EC 3.6.3.17
   ATP [cytosol] + D-Galactose [extracellular space] + Water [cytosol] -> ADP [cytosol] + D-Galactose [cytosol] + proton [cytosol] + hydrogenphosphate [cytosol]

42. D-glucosamine transport via PEP:Pyr PTS
   D-Glucosamine [extracellular space] + Phosphoenolpyruvate [cytosol] -> D-Glucosamine 6-phosphate [cytosol] + pyruvate [cytosol]
   Genes: g.208698.CDS.1675 and g.208698.CDS.1467

43. Glycoaldehydye reversible transport
   glycolaldehyde [extracellular space] <-> glycolaldehyde [cytosol]

44. D-glucose transport via ABC system, EC 3.6.3.17
   ATP [cytosol] + D-glucose [extracellular space] + Water [cytosol] -> ADP [cytosol] + D-glucose [cytosol] + proton [cytosol] + hydrogenphosphate [cytosol]
   Genes: (g.208698.CDS.1385 and unknown gene and g.208698.CDS.1610) or g.208698.CDS.2107

45. D-glucose transport via PEP:Pyr PTS
   D-glucose [extracellular space] + Phosphoenolpyruvate [cytosol] -> D-Glucose 6-phosphate [cytosol] + pyruvate [cytosol]
   Genes: (g.208698.CDS.1111 and g.208698.CDS.1111 and g.208698.CDS.1111) or (g.208698.CDS.1467 and g.208698.CDS.1111 and g.208698.CDS.1675 and g.208698.CDS.1111 and g.208698.CDS.1111)

46. L-glutamine reversible transport via proton symport
   L-glutamine [extracellular space] + proton [extracellular space] <-> L-glutamine [cytosol] + proton [cytosol]

47. L-glutamate transport via proton symport, reversible
   L-glutamate(1-) [extracellular space] + proton [extracellular space] <-> L-glutamate(1-) [cytosol] + proton [cytosol]

48. Glycyl-L-asparagine transport via ABC system
   ATP [cytosol] + Glycyl-L-asparagine [extracellular space] + Water [cytosol] -> ADP [cytosol] + Glycyl-L-asparagine [cytosol] + proton [cytosol] + hydrogenphosphate [cytosol]
   Genes: (g.208698.CDS.269 or g.208698.CDS.1255) or g.208698.CDS.206 or (g.208698.CDS.1101 or g.208698.CDS.812) or (g.208698.CDS.831 or g.208698.CDS.1476)

49. Glycyl-L-aspartate transport via ABC system
   ATP [cytosol] + Glycyl-L-aspartate [extracellular space] + Water [cytosol] -> ADP [cytosol] + Glycyl-L-aspartate [cytosol] + proton [cytosol] + hydrogenphosphate [cytosol]
   Genes: (g.208698.CDS.1255 or g.208698.CDS.269) or g.208698.CDS.206 or (g.208698.CDS.1101 or g.208698.CDS.812) or (g.208698.CDS.1476 or g.208698.CDS.831)

50. Gly-Cys ABC transporter
   ATP [cytosol] + Gly-Cys [extracellular space] + Water [cytosol] -> ADP [cytosol] + Gly-Cys [cytosol] + proton [cytosol] + hydrogenphosphate [cytosol]
   Genes: (g.208698.CDS.269 or g.208698.CDS.1255) or g.208698.CDS.206 or (g.208698.CDS.812 or g.208698.CDS.1101) or (g.208698.CDS.831 or g.208698.CDS.1476)

51. Glycerol Transport via Channel
   Glycerol [cytosol] <-> Glycerol [extracellular space]
   Genes: g.208698.CDS.1196

52. Glycyl-L-glutamine transport via ABC system
   ATP [cytosol] + Glycyl-L-glutamine [extracellular space] + Water [cytosol] -> ADP [cytosol] + Glycyl-L-glutamine [cytosol] + proton [cytosol] + hydrogenphosphate [cytosol]
   Genes: (g.208698.CDS.269 or g.208698.CDS.1255) or g.208698.CDS.206 or (g.208698.CDS.812 or g.208698.CDS.1101) or (g.208698.CDS.1476 or g.208698.CDS.831)

53. Glycyl-L-glutamate transport via ABC system
   ATP [cytosol] + Glycyl-L-glutamate [extracellular space] + Water [cytosol] -> ADP [cytosol] + Glycyl-L-glutamate [cytosol] + proton [cytosol] + hydrogenphosphate [cytosol]
   Genes: (g.208698.CDS.1255 or g.208698.CDS.269) or g.208698.CDS.206 or (g.208698.CDS.812 or g.208698.CDS.1101) or (g.208698.CDS.1476 or g.208698.CDS.831)

54. Transport of Glycylleucine by the Apical Pept1 Amino Acid Transporters
   Glycylleucine [extracellular space] + proton [extracellular space] -> Glycylleucine [cytosol] + proton [cytosol]
   Genes: (g.208698.CDS.1255 or g.208698.CDS.269) or g.208698.CDS.206 or (g.208698.CDS.812 or g.208698.CDS.1101) or (g.208698.CDS.831 or g.208698.CDS.1476)

55. Glycyl-L-methionine transport via ABC system
   ATP [cytosol] + Glycyl-L-methionine [extracellular space] + Water [cytosol] -> ADP [cytosol] + Glycyl-L-methionine [cytosol] + proton [cytosol] + hydrogenphosphate [cytosol]
   Genes: (g.208698.CDS.1255 or g.208698.CDS.269) or g.208698.CDS.206 or (g.208698.CDS.812 or g.208698.CDS.1101) or (g.208698.CDS.1476 or g.208698.CDS.831)

56. Glycyl-L-phenylalanine transport via ABC system
   ATP [cytosol] + Glycylphenylalanine [extracellular space] + Water [cytosol] -> ADP [cytosol] + Glycylphenylalanine [cytosol] + proton [cytosol] + hydrogenphosphate [cytosol]
   Genes: (g.208698.CDS.269 or g.208698.CDS.1255) or g.208698.CDS.206 or (g.208698.CDS.1101 or g.208698.CDS.812) or (g.208698.CDS.831 or g.208698.CDS.1476)

57. Glycyl-L-proline transport via ABC system
   ATP [cytosol] + Glycylproline [extracellular space] + Water [cytosol] -> ADP [cytosol] + Glycylproline [cytosol] + proton [cytosol] + hydrogenphosphate [cytosol]
   Genes: (g.208698.CDS.269 or g.208698.CDS.1255) or g.208698.CDS.206 or (g.208698.CDS.812 or g.208698.CDS.1101) or (g.208698.CDS.1476 or g.208698.CDS.831)

58. Glycyl-L-tyrosine transport via ABC system
   ATP [cytosol] + Glycyl-L-tyrosine [extracellular space] + Water [cytosol] -> ADP [cytosol] + Glycyl-L-tyrosine [cytosol] + proton [cytosol] + hydrogenphosphate [cytosol]
   Genes: (g.208698.CDS.269 or g.208698.CDS.1255) or g.208698.CDS.206 or (g.208698.CDS.812 or g.208698.CDS.1101) or (g.208698.CDS.831 or g.208698.CDS.1476)

59. Glycine Reversible Transport via Proton Symport
   Glycine [extracellular space] + proton [extracellular space] <-> Glycine [cytosol] + proton [cytosol]

60. guanine transport in via proton symport
   Guanine [extracellular space] + proton [extracellular space] -> Guanine [cytosol] + proton [cytosol]

61. H2O Transport via Diffusion
   Water [extracellular space] <-> Water [cytosol]
   Genes: unknown gene

62. Heme transport via ABC system, EC 3.6.3.41
   ATP [cytosol] + Water [cytosol] + Protoheme [extracellular space] -> ADP [cytosol] + proton [cytosol] + Protoheme [cytosol] + hydrogenphosphate [cytosol]
   Genes: unknown gene

63. Mercury (Hg+2) ABC transporter
   ATP [cytosol] + Water [cytosol] + Hg2+ [cytosol] -> ADP [cytosol] + proton [cytosol] + Hg2+ [extracellular space] + hydrogenphosphate [cytosol]
   Genes: g.208698.CDS.841 or g.208698.CDS.1773

64. L-histidine reversible transport via proton symport
   proton [extracellular space] + L-histidine [extracellular space] <-> proton [cytosol] + L-histidine [cytosol]

65. Hypoxanthine Transport
   Hypoxanthine [extracellular space] <-> Hypoxanthine [cytosol]
   Genes: g.208698.CDS.48

66. L-isoleucine transport via ABC system
   ATP [cytosol] + Water [cytosol] + L-isoleucine [extracellular space] -> ADP [cytosol] + proton [cytosol] + L-isoleucine [cytosol] + hydrogenphosphate [cytosol]
   Genes: g.208698.CDS.510 or g.208698.CDS.858 or g.208698.CDS.444 or g.208698.CDS.855 or g.208698.CDS.333

67. potassium proton antiporter
   proton [extracellular space] + potassium [cytosol] <-> proton [cytosol] + potassium [extracellular space]
   Genes: g.208698.CDS.1142 or g.208698.CDS.1706

68. lactose transport via ABC system (import)
   ATP [cytosol] + Water [cytosol] + Lactose [extracellular space] -> ADP [cytosol] + proton [cytosol] + Lactose [cytosol] + hydrogenphosphate [cytosol]
   Genes: g.208698.CDS.242 and unknown genes

69. L-leucine transport via ABC system
   ATP [cytosol] + Water [cytosol] + L-leucine [extracellular space] -> ADP [cytosol] + proton [cytosol] + L-leucine [cytosol] + hydrogenphosphate [cytosol]
   Genes: g.208698.CDS.510 or g.208698.CDS.858 or g.208698.CDS.444 or g.208698.CDS.855 or g.208698.CDS.333

70. L-lysine transport via ABC system, EC 3.6.3.21
   ATP [cytosol] + Water [cytosol] + L-lysinium(1+) [extracellular space] -> ADP [cytosol] + proton [cytosol] + L-lysinium(1+) [cytosol] + hydrogenphosphate [cytosol]
   Genes: g.208698.CDS.1303

71. L-Lactate Reversible Transport via Proton Symport
   proton [extracellular space] + (S)-lactate [extracellular space] <-> proton [cytosol] + (S)-lactate [cytosol]

72. maltohexaose transport via ABC system
   ATP [cytosol] + Water [cytosol] + Maltohexaose [extracellular space] -> ADP [cytosol] + proton [cytosol] + Maltohexaose [cytosol] + hydrogenphosphate [cytosol]
   Genes: (g.208698.CDS.718 or g.208698.CDS.1023) or (g.208698.CDS.1288 or g.208698.CDS.140) or (g.208698.CDS.1438 or g.208698.CDS.411)

73. Maltotriose transport via ABC system, EC 3.6.3
   ATP [cytosol] + Water [cytosol] + maltotriose [extracellular space] -> ADP [cytosol] + proton [cytosol] + maltotriose [cytosol] + hydrogenphosphate [cytosol]
   Genes: (g.208698.CDS.1438 or g.208698.CDS.411) and unknown gene and (g.208698.CDS.718 or g.208698.CDS.1023) and (g.208698.CDS.1288 or g.208698.CDS.140)

74. maltose transport via ABC system, EC 3.6.3.19
   ATP [cytosol] + Water [cytosol] + Maltose [extracellular space] -> ADP [cytosol] + proton [cytosol] + Maltose [cytosol] + hydrogenphosphate [cytosol]
   Genes: (g.208698.CDS.1610 and unknown gene and g.208698.CDS.1385) or g.208698.CDS.2107 or (g.208698.CDS.242 and unknown genes or ((g.208698.CDS.411 or g.208698.CDS.1438) and (g.208698.CDS.1023 or g.208698.CDS.718) and (g.208698.CDS.140 or g.208698.CDS.1288))

75. maltose transport via PEP:Pyr PTS
   Maltose [extracellular space] + Phosphoenolpyruvate [cytosol] -> Maltose 6-phosphate [cytosol] + pyruvate [cytosol]
   Genes: g.208698.CDS.1675 and unknown gene and g.208698.CDS.1467 and unknown gene

76. mannose transport via ABC transporter
   ATP [cytosol] + Water [cytosol] + D-Mannose [extracellular space] -> ADP [cytosol] + proton [cytosol] + D-Mannose [cytosol] + hydrogenphosphate [cytosol]

77. D-mannose transport via PEP:Pyr PTS
   D-Mannose [extracellular space] + Phosphoenolpyruvate [cytosol] -> D-Mannose 6-phosphate [cytosol] + pyruvate [cytosol]
   Genes: g.208698.CDS.1675 and unknown gene and g.208698.CDS.1467 and unknown genes

78. Melibiose transport in via symport, reversible
   proton [extracellular space] + Melibiose [extracellular space] <-> proton [cytosol] + Melibiose [cytosol]
   Genes: g.208698.CDS.533

79. L-methionyl-L-alanine transport via ABC system
   ATP [cytosol] + Water [cytosol] + L-methionyl-L-alanine [extracellular space] -> ADP [cytosol] + proton [cytosol] + L-methionyl-L-alanine [cytosol] + hydrogenphosphate [cytosol]
   Genes: (g.208698.CDS.269 or g.208698.CDS.1255) or g.208698.CDS.206 or (g.208698.CDS.1101 or g.208698.CDS.812) or (g.208698.CDS.831 or g.208698.CDS.1476)

80. D-methionine transport via ABC system
   ATP [cytosol] + Water [cytosol] + D-Methionine [extracellular space] -> ADP [cytosol] + proton [cytosol] + D-Methionine [cytosol] + hydrogenphosphate [cytosol]
   Genes: g.208698.CDS.1687 and g.208698.CDS.1312 and unknown gene

81. L-methionine S-oxide transport via ABC system
   ATP [cytosol] + Water [cytosol] + L-Methionine Sulfoxide [extracellular space] -> ADP [cytosol] + proton [cytosol] + L-Methionine Sulfoxide [cytosol] + hydrogenphosphate [cytosol]
   Genes: unknown gene and g.208698.CDS.1687 and g.208698.CDS.1312

82. L-methionine-S-oxide reductase, reversible
   L-Methionine Sulfoxide + Reduced thioredoxin <-> Water + L-methionine + Oxidized thioredoxin  (cytosol)
   Genes: g.208698.CDS.2036

83. L-methionine R-oxide transport via ABC system
   ATP [cytosol] + Water [cytosol] + L-methionine-R-sulfoxide [extracellular space] -> ADP [cytosol] + proton [cytosol] + L-methionine-R-sulfoxide [cytosol] + hydrogenphosphate [cytosol]
   Genes: g.208698.CDS.1312 and g.208698.CDS.1687 and unknown gene

84. L-methionine transport via ABC system
   ATP [cytosol] + Water [cytosol] + L-methionine [extracellular space] -> ADP [cytosol] + proton [cytosol] + L-methionine [cytosol] + hydrogenphosphate [cytosol]
   Genes: unknown gene and g.208698.CDS.1687 and g.208698.CDS.1312

85. Menaquinone secretion (menaquinone 7)
   Menaquinone 7 [extracellular space] -> Menaquinone 7 [cytosol]
   Genes: unknown gene

86. mannitol transport via PEP:Pyr PTS
   D-Mannitol [extracellular space] + Phosphoenolpyruvate [cytosol] -> D-Mannitol 1-phosphate [cytosol] + pyruvate [cytosol]
   Genes: unknown gene and g.208698.CDS.1467 and unknown gene and g.208698.CDS.1675 and unknown gene

87. manganese transport in via proton symport
   proton [extracellular space] + Mn2+ [extracellular space] -> proton [cytosol] + Mn2+ [cytosol]
   Genes: unknown gene

88. Nicotinic acid transport by proton symport reversible
   proton [cytosol] + Nicotinate [cytosol] <-> proton [extracellular space] + Nicotinate [extracellular space]

89. Sodium Proton Antiporter (H:Na Is 1:1)
   proton [extracellular space] + Sodium [cytosol] <-> proton [cytosol] + Sodium [extracellular space]
   Genes: g.208698.CDS.1294 or (g.208698.CDS.1294 and unknown gene)

90. Transport of Ammonium ion
   Ammonium [extracellular space] <-> Ammonium [cytosol]
   Genes: g.208698.CDS.2064 or g.208698.CDS.153

91. nitrite transport in via proton symport, reversible
   proton [extracellular space] + Nitrite [extracellular space] <-> proton [cytosol] + Nitrite [cytosol]
   Genes: g.208698.CDS.2540

92. O2 Transport (Diffusion)
   O2 [extracellular space] <-> O2 [cytosol]
   Genes: unknown gene

93. Octadecanoate transport via proton symport
   proton [extracellular space] + octadecanoate (n-C18:0) [extracellular space] -> proton [cytosol] + octadecanoate (n-C18:0) [cytosol]
   Genes: unknown gene

94. ornithine transport via ABC system, EC 3.6.3.21
   ATP [cytosol] + Water [cytosol] + Ornithine [extracellular space] -> ADP [cytosol] + proton [cytosol] + Ornithine [cytosol] + hydrogenphosphate [cytosol]
   Genes: g.208698.CDS.1303

95. Lead (Pb+2) ABC transporter
   ATP [cytosol] + Water [cytosol] + Lead [cytosol] -> ADP [cytosol] + proton [cytosol] + Lead [extracellular space] + hydrogenphosphate [cytosol]
   Genes: g.208698.CDS.841 or g.208698.CDS.1773

96. L-phenylalanine reversible transport via proton symport
   proton [extracellular space] + L-phenylalanine [extracellular space] <-> proton [cytosol] + L-phenylalanine [cytosol]

97. phosphate transport via ABC system, EC 3.6.3.27
   ATP [cytosol] + Water [cytosol] + hydrogenphosphate [extracellular space] -> ADP [cytosol] + proton [cytosol] + 2 hydrogenphosphate [cytosol]

98. PIt7ir
   3 Sodium [extracellular space] + hydrogenphosphate [extracellular space] -> 3 Sodium [cytosol] + hydrogenphosphate [cytosol]
   Genes: g.208698.CDS.922 or g.208698.CDS.430

99. propionate transporter, irreversible
   propionate [cytosol] -> propionate [extracellular space]

100. proline transporter
   Sodium [extracellular space] + L-proline [extracellular space] <-> Sodium [cytosol] + L-proline [cytosol]
   Genes: g.208698.CDS.1541

101. Putrescine-ABC transport, EC 3.6.3.31
   ATP [cytosol] + Water [cytosol] + Putrescine [extracellular space] -> ADP [cytosol] + proton [cytosol] + hydrogenphosphate [cytosol] + Putrescine [cytosol]
   Genes: unknown gene and g.208698.CDS.157 and g.208698.CDS.194 and g.208698.CDS.386 and g.208698.CDS.741 and unknown genes

102. Pyridoxamine transport via ECF transporter
   ATP [cytosol] + Water [cytosol] + Pyridoxamine [extracellular space] -> ADP [cytosol] + proton [cytosol] + hydrogenphosphate [cytosol] + Pyridoxamine [cytosol]

103. Pyridoxine transport via ECF transporter
   ATP [cytosol] + Water [cytosol] + Pyridoxine [extracellular space] -> ADP [cytosol] + proton [cytosol] + hydrogenphosphate [cytosol] + Pyridoxine [cytosol]

104. Pyridoxal transport via ECF transporter
   ATP [cytosol] + Water [cytosol] + Pyridoxal [extracellular space] -> ADP [cytosol] + proton [cytosol] + hydrogenphosphate [cytosol] + Pyridoxal [cytosol]

105. riboflavin transport in via proton symport reversible
   proton [extracellular space] + Riboflavin [extracellular space] <-> proton [cytosol] + Riboflavin [cytosol]
   Genes: g.208698.CDS.124

106. salicin transport via PEP:Pyr PTS
   Phosphoenolpyruvate [cytosol] + Salicin [extracellular space] -> pyruvate [cytosol] + Salicin 6-phosphate [cytosol]
   Genes: g.208698.CDS.2483 and g.208698.CDS.2483 and g.208698.CDS.1467 and g.208698.CDS.1675 and g.208698.CDS.2483

107. D sorbitol transport via PEPPyr PTS
   Phosphoenolpyruvate [cytosol] + D-glucitol [extracellular space] -> pyruvate [cytosol] + D-Sorbitol 6-phosphate [cytosol]
   Genes: g.208698.CDS.1675 and unknown genes and g.208698.CDS.1467

108. L-serine reversible transport via proton symport
   proton [extracellular space] + L-serine [extracellular space] <-> proton [cytosol] + L-serine [cytosol]

109. Siroheme transport via ABC system
   ATP [cytosol] + Water [cytosol] + Siroheme [extracellular space] -> ADP [cytosol] + proton [cytosol] + hydrogenphosphate [cytosol] + Siroheme [cytosol]

110. sulfate transport in via proton symport
   proton [extracellular space] + sulfate [extracellular space] <-> proton [cytosol] + sulfate [cytosol]
   Genes: g.208698.CDS.1209

111. spermidine transport via ABC system, EC 3.6.3.31
   ATP [cytosol] + Water [cytosol] + Spermidine [extracellular space] -> ADP [cytosol] + proton [cytosol] + hydrogenphosphate [cytosol] + Spermidine [cytosol]
   Genes: unknown genes and g.208698.CDS.741 and g.208698.CDS.386 and g.208698.CDS.157 and g.208698.CDS.194 and unknown gene

112. succinate transport via proton symport
   proton [extracellular space] + Succinate [extracellular space] <-> proton [cytosol] + Succinate [cytosol]

113. sucrose transport via PEP:Pyr PTS
   Phosphoenolpyruvate [cytosol] + Sucrose [extracellular space] -> pyruvate [cytosol] + Sucrose 6-phosphate [cytosol]
   Genes: g.208698.CDS.1467 and g.208698.CDS.2143 and g.208698.CDS.1675 and g.208698.CDS.2143

114. thiamine transport via ABC system
   ATP [cytosol] + Water [cytosol] + Thiamin [extracellular space] -> ADP [cytosol] + proton [cytosol] + hydrogenphosphate [cytosol] + Thiamin [cytosol]
   Genes: unknown gene

115. L-threonine reversible transport via proton symport
   proton [extracellular space] + L-threonine [extracellular space] <-> proton [cytosol] + L-threonine [cytosol]

116. trehalose transport via PEP:Pyr PTS, EC 2.7.1.69
   Phosphoenolpyruvate [cytosol] + Trehalose [extracellular space] -> pyruvate [cytosol] + alpha,alpha-Trehalose 6-phosphate [cytosol]
   Genes: unknown gene and g.208698.CDS.1467 and g.208698.CDS.1675 and unknown gene

117. L-tyrosine reversible transport via proton symport
   proton [extracellular space] + L-tyrosine [extracellular space] <-> proton [cytosol] + L-tyrosine [cytosol]

118. uracil transport in via proton symport reversible
   proton [extracellular space] + uracil [extracellular space] <-> proton [cytosol] + uracil [cytosol]
   Genes: g.208698.CDS.1762

119. L-valine transport via ABC system
   ATP [cytosol] + Water [cytosol] + L-valine [extracellular space] -> ADP [cytosol] + proton [cytosol] + hydrogenphosphate [cytosol] + L-valine [cytosol]
   Genes: g.208698.CDS.510 or g.208698.CDS.858 or g.208698.CDS.444 or g.208698.CDS.855 or g.208698.CDS.333

120. L-valine reversible transport via proton symport
   proton [extracellular space] + L-valine [extracellular space] <-> proton [cytosol] + L-valine [cytosol]

121. D-xylose transport via ABC system
   ATP [cytosol] + Water [cytosol] + aldehydo-D-xylose [extracellular space] -> ADP [cytosol] + proton [cytosol] + hydrogenphosphate [cytosol] + aldehydo-D-xylose [cytosol]
   Genes: unknown genes and g.208698.CDS.1097

122. zinc transport via ABC system, EC 3.6.3.5
   ATP [cytosol] + Water [cytosol] + Zinc [extracellular space] -> ADP [cytosol] + proton [cytosol] + hydrogenphosphate [cytosol] + Zinc [cytosol]
   Genes: (g.208698.CDS.1123 or g.208698.CDS.711) and g.208698.CDS.6 and (g.208698.CDS.1202 or g.208698.CDS.635)

123. Major Facilitator(MFS) TCDB:2.A.1.14.6
   Chloride [extracellular space] <-> Chloride [cytosol]
   Genes: unknown gene

124. Copper transport via ABC system, EC 3.6.3.4
   ATP [cytosol] + Cu2+ [extracellular space] + Water [cytosol] -> ADP [cytosol] + Cu2+ [cytosol] + proton [cytosol] + hydrogenphosphate [cytosol]
   Genes: g.208698.CDS.1773 or g.208698.CDS.841

125. Copper export via ATPase, EC 3.6.3, 3.6.3.4
   ATP [cytosol] + Cu2+ [cytosol] + Water [cytosol] -> ADP [cytosol] + Cu2+ [extracellular space] + proton [cytosol] + hydrogenphosphate [cytosol]
   Genes: g.208698.CDS.1773 or g.208698.CDS.841

126. magnesium transport via ABC system, EC 3.6.3.2
   ATP [cytosol] + Water [cytosol] + magnesium [extracellular space] -> ADP [cytosol] + proton [cytosol] + magnesium [cytosol] + hydrogenphosphate [cytosol]
   Genes: unknown gene

127. magnesium transport in/out via permease (no H+)
   magnesium [cytosol] <-> magnesium [extracellular space]
   Genes: g.208698.CDS.1900

Subsystem: Transport, extracellular